1-Acyl-sn-glycero-3-phosphoglycerol (N-C16:0) metabolism (SMP0695679)

Organism: Neisseria elongata
Category: Metabolite Pathway / Metabolic
Propagated by homology from SMP0653502

Description
The metabolism of 1-Acyl-sn-glycero-3-phosphoethanolamine compounds represents a tightly coordinated sequence of biosynthetic and degradative processes that connect lipid metabolism with central carbon pathways such as glycolysis. The pathway typically begins with the formation of glycerol 3-phosphate, generated through the NADPH-dependent reduction of dihydroxyacetone phosphate (DHAP) by glycerol-3-phosphate dehydrogenase, linking the lipid pathway to glycolytic intermediates. This glycerol 3-phosphate then serves as a foundational scaffold for phospholipid biosynthesis. In the first acylation step, glycerol-3-phosphate acyltransferase transfers an acyl group from a corresponding acyl-CoA (such as lauroyl-, myristoyl-, or palmitoyl-CoA) to the sn-1 position, producing a lysophosphatidic acid (LysoPA) species. A second acyl chain, typically unsaturated, is added at the sn-2 position by 1-acylglycerol-3-phosphate O-acyltransferase, forming a fully acylated phosphatidic acid (PA). This PA is then activated by CDP-diglyceride synthetase using cytidine triphosphate (CTP) to yield CDP-diacylglycerol (CDP-DG), a key intermediate in the biosynthesis of phospholipids. Through the action of phosphatidylserine synthase, L-serine is incorporated to form phosphatidylserine (PS), which is subsequently decarboxylated by phosphatidylserine decarboxylase to produce phosphatidylethanolamine (PE). This PE can then undergo N-acylation of its ethanolamine headgroup, catalyzed by phospholipase A1, which transfers an additional acyl group (often saturated) from an acyl-CoA to form 1-Acyl-sn-glycero-3-phosphoethanolamine (N-acyl-PE). At this point, the N-acyl-PE molecule may function as a membrane-associated signaling or structural lipid. However, it can also be routed back into central metabolism. Glycerophosphoryl diester phosphodiesterase hydrolyzes the compound to yield 1-acyl-sn-glycerol 3-phosphate, ethanolamine, and a proton. The liberated ethanolamine is further catabolized by ethanolamine ammonia-lyase, which converts it into acetaldehyde and ammonia. Acetaldehyde is then oxidized by acetaldehyde dehydrogenase in the presence of NAD⁺ and Coenzyme A to form acetyl-CoA, a core metabolic intermediate that feeds directly into the TCA cycle or glycolysis via the acetyl-CoA.